Reactions with no subsystem in Enterococcus faecalis V587
Subsystem of AGORA2 Enterococcus faecalis V587, a genome-scale metabolic model of Enterococcus faecalis V587, version 2.01. It holds 11 reactions and 10 genes.

- ADP [cytosol] + 4 H+ [extracellular space] + phosphate [cytosol] → ATP [cytosol] + H2O [cytosol] + 3 H+ [cytosol]. ATP synthase (four protons for one ATP) (EC 3.6.3.14), encoded by UCK_RS16230 and unknown gene and UCK_RS16210 and UCK_RS16215 and unknown gene and UCK_RS16225 and unknown gene and UCK_RS16220 and unknown gene.
- 2 H+ [cytosol] + 0.5 O2 [cytosol] + Ubiquinol-8 [cytosol] → H2O [cytosol] + 2 H+ [extracellular space] + Ubiquinone-8 [cytosol]. cytochrome oxidase bd (ubiquinol-8: 2 protons) (EC 1.10.3.14), encoded by 1158623.3.1729.peg or 1158623.3.1730.peg.
- Reduced ferredoxin + NADP+ → Oxidized ferredoxin + H+ + NADPH in the cytosol. frdo (EC 1.18.1.2), no gene assigned.
- Hydrogen [cytosol] + 2 H+ [cytosol] + Ubiquinone-8 [cytosol] → 2 H+ [extracellular space] + Ubiquinol-8 [cytosol]. hydrogenase (ubiquinone-8: 2 protons) (EC 1.12.99.6), encoded by unknown genes and UCK_RS13590 and unknown genes.
- H+ + NADH + Ubiquinone-8 → NAD+ + Ubiquinol-8 in the cytosol. NADH dehydrogenase (ubiquinone-8 ) (EC 1.6.5.3), encoded by UCK_RS04920 or UCK_RS13560.
- 2 H+ [cytosol] + Menaquinol 8 [cytosol] + 0.5 O2 [cytosol] → H2O [cytosol] + 2 H+ [extracellular space] + Menaquinone 8 [cytosol]. cytochrome oxidase bd (menaquinol-8: 2 protons) (EC 1.10.3.12), encoded by 1158623.3.1729.peg or 1158623.3.1730.peg.
- H+ + Menaquinone 8 + NADH → Menaquinol 8 + NAD+ in the cytosol. NADH dehydrogenase (menaquinone-8 & 0 protons) (EC 1.6.5.3), encoded by UCK_RS04920 or UCK_RS13560.
- H+ + Menaquinol 8 + Trimethylamine N-oxide → H2O + Menaquinone 8 + trimethylamine in the cytosol. Trimethylamine N-oxide reductase (menaquinol 8) (EC 1.6.6.9), no gene assigned.
- 0.0079397 10-Formyltetrahydrofolate + 0.0079397 2-Demethylmenaquinone 8 + 0.0079397 5-Methyltetrahydrofolate + 0.0079397 acyl carrier protein + 0.0018061 Peptidoglycan polymer (n subunits) + 0.0079397 Adenosylcobalamin + 0.0018061 Anteisoheptadecanoyllipoteichoic acid (n=24), linked, unsubstituted + 0.0018061 Anteisoheptadecanoyllipoteichoic acid (n=24), linked, N-acetyl-D-glucosamine + 0.0018061 Anteisoheptadecanoyllipoteichoic acid (n=24), linked, D-alanine substituted + 0.0018061 Anteisoheptadecanoyllipoteichoic acid (n=24), linked, glucose substituted + 0.26756 L-alanine + 0.0079397 S-Adenosyl-L-methionine + 0.1934 L-arginine + 0.14833 L-asparagine + 0.14833 L-aspartate + 41.2914 ATP + 0.0079397 calcium(2+) + 0.0079397 Chloride + 0.0085871 cardiolipin (tetraoctadecanoyl, n-C18:0) + 0.0085871 cardiolipin (14-methyl-hexadecanoyl, anteiso-C17) + 0.0085871 cardiolipin (15-methyl-hexadecanoyl, iso-C17) + 0.0079397 CoA + 0.0079397 Co2+ + 0.026124 CTP + 0.0079397 Cu2+ + 0.056954 L-cysteine + 0.016691 dATP + 0.010186 dCTP + 0.010186 dGTP + DNA replication + 0.016691 dTTP + 0.0079397 FAD + 0.0079397 Fe2+ + 0.0079397 Fe3+ + 0.261 L-glutamine + 0.261 L-glutamate + 0.40933 Glycine + 0.0018061 glycerol teichoic acid (n=45), linked, unsubstituted + 0.0018061 glycerol teichoic acid (n=45), linked, D-ala substituted + 0.0018061 glycerol teichoic acid (n=45), linked, glucose substituted + 0.0079397 Reduced glutathione + 0.042403 GTP + 41.257 H+ + 0.081948 L-histidine + 0.0018061 Isoheptadecanoyllipoteichoic acid (n=24), linked, unsubstituted + 0.0018061 Isoheptadecanoyllipoteichoic acid (n=24), linked, N-acetyl-D-glucosamine + 0.0018061 Isoheptadecanoyllipoteichoic acid (n=24), linked, D-alanine substituted + 0.0018061 Isoheptadecanoyllipoteichoic acid (n=24), linked, glucose substituted + 0.27043 L-isoleucine + 0.0079397 potassium + 0.34746 L-leucine + 0.3237 L-lysine + 0.1135 L-methionine + 0.0079397 magnesium + 0.0079397 Mn2+ + 0.0079397 Menaquinone 8 + 0.0079397 NAD+ + 0.0079397 NADP+ + 0.0085871 phosphatidylethanolamine (dioctadecanoyl, n-C18:0) + 0.0085871 Phosphatidylethanolamine (14-methyl-hexadecanoyl, anteiso-C17) + 0.0085871 Phosphatidylethanolamine (15-methyl-hexadecanoyl, iso-C17) + 0.0085871 Phosphatidylglycerol (dioctadecanoyl, n-C18:0) + 0.0085871 Phosphatidylglycerol (14-methyl-hexadecanoyl, anteiso-C17) + 0.0085871 Phosphatidylglycerol (15-methyl-hexadecanoyl, iso-C17) + 0.17619 L-phenylalanine + 0.0079397 Protoheme + 0.16103 L-proline + Protein biosynthesis + 0.0079397 Putrescine + 0.0079397 Pyridoxal 5-phosphate + 0.0079397 Ubiquinone-8 + 0.0079397 Riboflavin + RNA transcription + 0.21675 L-serine + 0.0079397 Siroheme + 0.0079397 sulfate + 0.0079397 Spermidine + 0.0018061 Stearoyllipoteichoic acid (n=24), linked, unsubstituted + 0.0018061 Stearoyllipoteichoic acid (n=24), linked, N-acetyl-D-glucosamine + 0.0018061 Stearoyllipoteichoic acid (n=24), linked, D-alanine substituted + 0.0018061 Stearoyllipoteichoic acid (n=24), linked, glucose substituted + 0.0018061 minor teichoic acid (acetylgalactosamine glucose phosphate, n=30) + 0.0079397 5,6,7,8-Tetrahydrofolate + 0.0079397 Thiamine diphosphate + 0.18684 L-threonine + 0.054496 L-tryptophan + 0.11104 L-tyrosine + 0.0018061 Undecaprenyl diphosphate + 0.028225 UTP + 0.30772 L-valine + 0.0079397 Zinc → 0.0072242 Peptidoglycan polymer (n-1 subunits) + 41.257 ADP + 0.0079397 apoprotein + Produced biomass + 0.0079397 Cobinamide + 0.0079397 5,6-Dimethylbenzimidazole + 45.354 H2O + 41.2491 phosphate + 0.1849 Diphosphate in the cytosol. bio1, no gene assigned.
- 2-Demethylmenaquinone 8 + H+ + NADH → 2-Demethylmenaquinol 8 + NAD+ in the cytosol. NADH dehydrogenase (demethylmenaquinone-8 & 0 protons) (EC 1.6.5.3), encoded by UCK_RS13560 or UCK_RS04920.
- 2-Demethylmenaquinol 8 + H+ + Trimethylamine N-oxide → 2-Demethylmenaquinone 8 + H2O + trimethylamine in the cytosol. Trimethylamine N-oxide reductase (demethylmenaquinol 8) (EC 1.6.6.9), no gene assigned.